seleno-amino acid detoxification and volatilization I in Akkermansia muciniphila
Subsystem of YL44 (AGStecher/OMM12-Resource), a genome-scale metabolic model of Akkermansia muciniphila. It holds 6 reactions and 4 genes.

reaction | equation | compartment | EC | gene rule | PMID
rxn00451_c0: S-Adenosyl-L-methionine:L-methionine S-methyltransferase | L-Methionine + S-Adenosyl-L-methionine <=> S-Adenosyl-homocysteine + S-Methyl-L-methionine | cytosol | 2.1.1.12 | QQR33908_1 or QQR33911_1 | -
rxn00456_c0: L-methionine methanethiol-lyase (deaminating;2-oxobutanoate-forming) | H2O + L-Methionine => NH3 + MTTL + 2-Oxobutyrate | cytosol | 4.4.1.11 | QQR34081_1 or QQR34384_1 | -
rxn03263_c0: Selenomethionine methanethiol-lyase (deaminating) | H2O + Selenomethionine <=> NH3 + 2-Oxobutyrate + Methaneselenol | cytosol | 4.4.1.11 | QQR34081_1 or QQR34384_1 | -
rxn14359_c0: L-methionine methanethiol-lyase | L-Methionine <=> MTTL + 2-Aminobut-2-enoate | cytosol | 4.4.1.11 | QQR34081_1 or QQR34384_1 | -
rxn14167_c0: 2-Aminobut-2-enoate aminohydrolase (spontaneous) | H2O + 2-Aminobut-2-enoate => NH3 + 2-Oxobutyrate | cytosol | 4.4.1.2 | QQR34081_1 or QQR34384_1 | -
rxn03265_c0: S-Adenosyl-L-methionine:L-methionine S-methyltransferase | S-Adenosyl-L-methionine + Selenomethionine => S-Adenosyl-homocysteine + Se-Methylselenomethionine | cytosol | 2.1.1.12 | QQR33908_1 or QQR33911_1 | -